One subsystem of 155615.5 (emmamglass/PATHGENN), a genome-scale metabolic model of Fusobacterium nucleatum: 3 reactions and 1 gene.
The model file names no subsystems; reactions are grouped by the subsystem or pathway that their identifiers have in BiGG, VMH, KEGG or MetaCyc, so a group may be only a fragment of its pathway.
Gene identifiers with a prefix, such as rer:RER_54220, appear to be sequence matches in KEGG and can belong to other species.

reaction | equation | compartment | EC | gene rule | PMID
4-Methylmuconolactone lyase (decyclizing) | 4-Methylmuconolactone -> H+ + 3-Methyl-cis,cis-muconate | cytosol | 5.5.1.1, 5.5.1.7 | rer:RER_54220 | -
muconate cycloisomerase | 3-Methyl-cis,cis-muconate + H+ <-> 3-Methylmuconolactone | cytosol | 5.5.1.1 | rer:RER_54220 | -
4-hydroxybenzaldehyde:NAD+ oxidoreductase | p-Hydroxybenzaldehyde + H2O + NAD -> NADH + 2 H+ + 4-Hydroxybenzoate | cytosol | 1.2.1.28, 1.2.1.64 | - | -

Subsystem: Toluene degradation